Lysine metabolism in an organism or community that the file does not name
Subsystem of SRR9274903.asm1 (Gibbons-Lab/2021_microbiome_course_data), a genome-scale metabolic model of an organism or community that the file does not name. It holds 5 reactions and 1 gene.
The model file names no subsystems; reactions are grouped by the subsystem or pathway that their identifiers have in BiGG, VMH, KEGG or MetaCyc, so a group may be only a fragment of its pathway.

reaction | equation | compartment | EC | gene rule | PMID
Cadaverine aminotranferase | 1,5-Diaminopentane + 2-Oxoglutarate → L-Glutamate + H2O + H+ + Piperideine | cytosol | - | - | -
5-aminopentanoate:2-oxoglutarate aminotransferase | 5-Aminopentanoate + 2-Oxoglutarate ⇌ L-Glutamate + 5-Oxopentanoate | cytosol | 2.6.1.48 | k141_802_70 | -
Glutarate-semialdehyde:NAD+ oxidoreductase | H2O + NAD+ + 5-Oxopentanoate ⇌ Glutarate + 2 H+ + NADH | cytosol | 1.2.1.20 | - | -
Glutarate hydroxylase | 2-Oxoglutarate + Glutarate + O2 → (S)-2-Hydroxyglutarate + CO2 + Succinate | cytosol | - | - | -
Piperideine dehydrogenase | 2 H2O + NAD+ + Piperideine → 5-Aminopentanoate + H+ + NADH | cytosol | 1.5.1 | - | -